C_comes_ATCC27758 (cumbof/muODE): mycobacterial sulfolipid biosynthesis
Organism: an organism or community that the file does not name
6 reactions and 3 genes.

1. Dodecanoyl-[acyl-carrier-protein] hydrolase, EC 3.1.2.21
   H2O + Dodecanoyl-ACP → H+ + ACP + ddca  (cytosol)
   Genes: NZ_DS499510_1_99 or NZ_DS499516_1_18 or NZ_DS499543_1_55

2. fatty-acyl-ACP hydrolase, EC 3.1.2.14
   H2O + Decanoyl-ACP → H+ + ACP + Decanoate  (cytosol)

3. fatty-acyl-ACP hydrolase, EC 3.1.2.14
   H2O + Myristoyl-ACP → H+ + ACP + Myristic acid  (cytosol)

4. fatty-acyl-ACP hydrolase, EC 3.1.2.14
   H2O + Octanoyl-ACP → H+ + ACP + octanoate  (cytosol)

5. fatty-acyl-ACP hydrolase, EC 3.1.2.14
   H2O + Octadecanoyl-ACP → H+ + ACP + ocdca  (cytosol)

6. RXN-9548, EC 3.1.2.14
   H2O + Stearoyl-[acyl-carrier protein] → H+ + ACP + ocdca  (cytosol)